Galactose metabolism in Lactiplantibacillus plantarum
Subsystem of Lactobacillus plantarum strain Nizo3894 (Tjmoutinho/Lactobacillus), a genome-scale metabolic model of Lactiplantibacillus plantarum. It holds 16 reactions and 21 genes.
The model file names no subsystems; reactions are grouped by the subsystem or pathway that their identifiers have in BiGG, VMH, KEGG or MetaCyc, so a group may be only a fragment of its pathway.

reaction | equation | compartment | EC | gene rule | PMID
UDPglucose 4-epimerase | UDP-glucose <=> UDP-galactose | cytosol | 5.1.3.2 | 1590_._223_._peg_._2738 or 1590_._223_._peg_._2944 or 1590_._223_._peg_._612 or 1590_._223_._peg_._822 | -
UDP-D-galactopyranose furanomutase | UDP-galactose <=> UDP-D-galacto-1,4-furanose | cytosol | 5.4.99.9 | 1590_._223_._peg_._2922 or 1590_._223_._peg_._2956 | -
UTP:alpha-D-galactose-1-phosphate uridylyltransferase | UTP + D-Galactose 1-phosphate <=> PPi + UDP-galactose | cytosol | 2.7.7.10 | 1590_._223_._peg_._1219 or 1590_._223_._peg_._2739 | -
D-Galactose 6-phosphate ketol-isomerase | 6-Phospho-D-galactose <=> D-Tagatose 6-phosphate | cytosol | 5.3.1.26 | 1590_._223_._peg_._2684 | -
UTP:D-Tagatose 6-phosphate 1-phosphotransferase | UTP + D-Tagatose 6-phosphate <=> UDP + H+ + D-Tagatose 1,6-biphosphate | cytosol | 2.7.1.11 | 1590_._223_._peg_._2274 or 1590_._223_._peg_._3159 | -
CTP:D-Tagatose 6-phosphate 1-phosphotransferase | CTP + D-Tagatose 6-phosphate <=> H+ + CDP + D-Tagatose 1,6-biphosphate | cytosol | 2.7.1.11 | 1590_._223_._peg_._2274 or 1590_._223_._peg_._3159 | -
ATP:D-tagatose-6-phosphate 1-phosphotransferase | ATP + D-Tagatose 6-phosphate <=> ADP + H+ + D-Tagatose 1,6-biphosphate | cytosol | 2.7.1.11, 2.7.1.144, 2.7.1.56 | 1590_._223_._peg_._831 or 1590_._223_._peg_._1140 or (1590_._223_._peg_._2274 or 1590_._223_._peg_._3159) or 1590_._223_._peg_._2737 | -
ITP:D-Tagatose 6-phosphate 1-phosphotransferase | ITP + D-Tagatose 6-phosphate <=> H+ + IDP + D-Tagatose 1,6-biphosphate | cytosol | 2.7.1.11 | 1590_._223_._peg_._2274 or 1590_._223_._peg_._3159 | -
Galactitol-1-phosphate:NAD oxidoreductase | NAD + Galactitol 1-phosphate <=> NADH + H+ + D-Tagatose 6-phosphate | cytosol | 1.1.1.-, 1.1.1.251 | 1590_._223_._peg_._2692 or 1590_._223_._peg_._2692 | -
a-galactosidase (stachyose) | H2O + Stachyose => Galactose + Melitose | cytosol | 3.2.1.22 | 1590_._223_._peg_._2734 | -
melibiose galactohydrolase | H2O + Melibiose <=> D-Glucose + Galactose | cytosol | 3.2.1.22 | 1590_._223_._peg_._2734 | -
ATP:D-galactose 1-phosphotransferase | ATP + Galactose <=> ADP + H+ + D-Galactose 1-phosphate | cytosol | 2.7.1.6 | 1590_._223_._peg_._2737 | -
Raffinose galactohydrolase | H2O + Melitose => Sucrose + Galactose | cytosol | 3.2.1.22 | 1590_._223_._peg_._2734 | -
sucrose glucohydrolase | H2O + Sucrose => D-Glucose + D-Fructose | cytosol | 3.2.1.10, 3.2.1.20, 3.2.1.48 | (1590_._223_._peg_._206 or 1590_._223_._peg_._220 or 1590_._223_._peg_._223) or 1590_._223_._peg_._9 | -
2-dehydro-3-deoxy-D-galactonate-6-phosphate D-glyceraldehyde-3-phosphate-lyase (pyruvate-forming) | 2-Dehydro-3-deoxy-D-galactonate 6-phosphate <=> Pyruvate + Glyceraldehyde3-phosphate | cytosol | 4.1.2.21, 4.1.2.55 | 1590_._223_._peg_._3132 | -
rxn03838 | H2O + Manninotriose => Galactose + Melibiose | cytosol | 3.2.1.22 | 1590_._223_._peg_._2734 | -

Genes: 1590_._223_._peg_._2274, 1590_._223_._peg_._3159, 1590_._223_._peg_._831, 1590_._223_._peg_._1140, 1590_._223_._peg_._2737, 1590_._223_._peg_._2738, 1590_._223_._peg_._2944, 1590_._223_._peg_._612, 1590_._223_._peg_._822, 1590_._223_._peg_._206, 1590_._223_._peg_._220, 1590_._223_._peg_._223, 1590_._223_._peg_._9, 1590_._223_._peg_._2922, 1590_._223_._peg_._2956, 1590_._223_._peg_._2684, 1590_._223_._peg_._2734, 1590_._223_._peg_._2692, 1590_._223_._peg_._1219, 1590_._223_._peg_._2739, 1590_._223_._peg_._3132